Terpenoid backbone biosynthesis - Lactococcus lactis subsp. lactis Il1403
KEGG pathway lla00900
Organism: Lactococcus lactis subsp. lactis Il1403 (Prokaryotes > Bacteria > Bacilli > Lactococcus)
The steps and any description are KEGG's general ones. This genome's genes are matched to them by orthology.
Class: Metabolism > Metabolism of terpenoids and polyketides

C10-C20 isoprenoid biosynthesis, bacteria (module M00364, complete in this genome):
(1) Dimethylallyl diphosphate + Isopentenyl diphosphate => Geranyl diphosphate. Dimethylallyl diphosphate + Isopentenyl diphosphate <=> Diphosphate + Geranyl diphosphate (R01658, EC 2.5.1.1). Catalysed by geranylgeranyl diphosphate synthase, type II: ispA (L80459).
(2) Geranyl diphosphate + Isopentenyl diphosphate => trans,trans-Farnesyl diphosphate. Geranyl diphosphate + Isopentenyl diphosphate <=> Diphosphate + trans,trans-Farnesyl diphosphate (R02003, EC 2.5.1.10). Catalysed by geranylgeranyl diphosphate synthase, type II: ispA.
(3) trans,trans-Farnesyl diphosphate + Isopentenyl diphosphate => Geranylgeranyl diphosphate. trans,trans-Farnesyl diphosphate + Isopentenyl diphosphate <=> Diphosphate + Geranylgeranyl diphosphate (R02061, EC 2.5.1.29). Catalysed by geranylgeranyl diphosphate synthase, type II: ispA.

C5 isoprenoid biosynthesis, mevalonate pathway (module M00095, partly present):
(1) Acetyl-CoA <=> Acetoacetyl-CoA. 2 Acetyl-CoA <=> CoA + Acetoacetyl-CoA (R00238, EC 2.3.1.9). Catalysed by acetyl-CoA C-acetyltransferase: thiL (L11745), fadA (L25946).
(2) Acetoacetyl-CoA + Acetyl-CoA => (S)-3-Hydroxy-3-methylglutaryl-CoA. (S)-3-Hydroxy-3-methylglutaryl-CoA + CoA <=> Acetyl-CoA + H2O + Acetoacetyl-CoA (R01978, EC 2.3.3.10). Catalysed by hydroxymethylglutaryl-CoA synthase: hmcM (L13187).
(3) (S)-3-Hydroxy-3-methylglutaryl-CoA => (R)-Mevalonate. Reaction R02082. No gene is listed for this step.
(4) (R)-Mevalonate => (R)-5-Phosphomevalonate. ATP + (R)-Mevalonate <=> ADP + (R)-5-Phosphomevalonate (R02245, EC 2.7.1.36). Catalysed by mevalonate kinase: yeaG (L7866).
(5) (R)-5-Phosphomevalonate => (R)-5-Diphosphomevalonate. ATP + (R)-5-Phosphomevalonate <=> ADP + (R)-5-Diphosphomevalonate (R03245, EC 2.7.4.2). Catalysed by phosphomevalonate kinase: yebA (L10014).
(6) (R)-5-Diphosphomevalonate => Isopentenyl diphosphate. ATP + (R)-5-Diphosphomevalonate <=> ADP + Orthophosphate + Isopentenyl diphosphate + CO2 (R01121, EC 4.1.1.33). Catalysed by diphosphomevalonate decarboxylase: yeaH (L9089).
(7) Isopentenyl diphosphate <=> Dimethylallyl diphosphate (R01123, EC 5.3.3.2). Catalysed by isopentenyl-diphosphate Delta-isomerase: yebB (L11083).

Further reactions:
* (S)-3-Hydroxy-3-methylglutaryl-CoA <=> (R)-Mevalonate. (R)-Mevalonate + CoA + 2 NAD+ <=> (S)-3-Hydroxy-3-methylglutaryl-CoA + 2 NADH + 2 H+ (R02081, EC 1.1.1.88). Catalysed by hydroxymethylglutaryl-CoA reductase: mvaA (L10433).
* D-Glyceraldehyde 3-phosphate + Pyruvate <=> 1-Deoxy-D-xylulose 5-phosphate. Pyruvate + D-Glyceraldehyde 3-phosphate <=> 1-Deoxy-D-xylulose 5-phosphate + CO2 (R05636, EC 2.2.1.7). Catalysed by 1-deoxy-D-xylulose-5-phosphate synthase: dxsA (L108911), dxsB (L123365).
* trans,trans-Farnesyl diphosphate => di-trans,poly-cis-Undecaprenyl diphosphate. trans,trans-Farnesyl diphosphate + 8 Isopentenyl diphosphate <=> di-trans,poly-cis-Undecaprenyl diphosphate + 8 Diphosphate (R06447, EC 2.5.1.31). Catalysed by undecaprenyl diphosphate synthase: uppS (L183602).

Modules complete in this genome:
* C10-C20 isoprenoid biosynthesis, bacteria (M00364)
